One subsystem of kegg_model (ArnaudBelcour/kegg2bipartitegraph), a genome-scale metabolic model of an organism or community that the file does not name: 29 reactions and 13 genes.

reaction | equation | compartment | EC | gene rule | PMID
3alpha,7alpha-dihydroxy-5beta-cholestane:NADP+ oxidoreductase (B-specific) | 3alpha,7alpha-Dihydroxy-5beta-cholestane + NADP+ -> 7alpha-Hydroxy-5beta-cholestan-3-one + NADPH + H+ | cytosol | - | K00037 | -
7alpha-hydroxy-5beta-cholestan-3-one:NADP+ delta4-oxidoreductase | 7alpha-Hydroxy-5beta-cholestan-3-one + NADP+ -> 7alpha-Hydroxycholest-4-en-3-one + NADPH + H+ | cytosol | - | K00251 | -
7alpha-hydroxycholest-4-en-3-one,[reduced NADPH---hemoprotein reductase]:oxygen oxidoreductase (12alpha-hydroxylating) | 7alpha-Hydroxycholest-4-en-3-one + [Reduced NADPH---hemoprotein reductase] + Oxygen -> 4-Cholesten-7alpha,12alpha-diol-3-one + [Oxidized NADPH---hemoprotein reductase] + H2O | cytosol | - | K07431 | -
3alpha,7alpha,12alpha-trihydroxy-5beta-cholestane:NAD+ oxidoreductase (B-specific) | 3alpha,7alpha,12alpha-Trihydroxy-5beta-cholestane + NAD+ -> 7alpha,12alpha-Dihydroxy-5beta-cholestan-3-one + NADH + H+ | cytosol | - | K00037 | -
7alpha,12alpha-dihydroxy-5beta-cholestan-3-one:NADP+ delta4-oxidoreductase | 7alpha,12alpha-Dihydroxy-5beta-cholestan-3-one + NADP+ -> 4-Cholesten-7alpha,12alpha-diol-3-one + NADPH + H+ | cytosol | - | K00251 | -
3alpha,7alpha,12alpha-trihydroxy-5beta-cholanoyl-CoA:propanoyl-CoA C-acyltransferase; | Propanoyl-CoA + Choloyl-CoA -> CoA + 3alpha,7alpha,12alpha-Trihydroxy-5beta-24-oxocholestanoyl-CoA | cytosol | - | K08764 | -
cholesterol,NADPH-hemoprotein reductase:oxygen oxidoreductase (7alpha-hydroxylating) | Cholesterol + Oxygen + [Reduced NADPH---hemoprotein reductase] -> 7alpha-Hydroxycholesterol + [Oxidized NADPH---hemoprotein reductase] + H2O | cytosol | - | K00489 | -
7alpha-hydroxycholesterol:NAD+ 3-oxidoreductase | 7alpha-Hydroxycholesterol + NAD+ -> 7alpha-Hydroxycholest-4-en-3-one + NADH + H+ | cytosol | - | K12408 | -
(24R,25R)-3alpha,7alpha,12alpha,24-tetrahydroxy-5beta-cholestanoyl-CoA:NAD+ oxidoreductase | (24R,25R)-3alpha,7alpha,12alpha,24-Tetrahydroxy-5beta-cholestanoyl-CoA + NAD+ -> 3alpha,7alpha,12alpha-Trihydroxy-5beta-24-oxocholestanoyl-CoA + NADH + H+ | cytosol | - | K12405 | -
chenodeoxycholoyl-CoA hydrolase | Chenodeoxycholate + CoA -> Chenodeoxycholoyl-CoA + H2O | cytosol | - | K00659 or K11992 | -
propanoyl-CoA:acetyl-CoA C-acyltransferase; | Propanoyl-CoA + Chenodeoxycholoyl-CoA -> CoA + 3alpha,7alpha-Dihydroxy-5beta-24-oxocholestanoyl-CoA | cytosol | - | K08764 | -
5beta-cholestane-3alpha,7alpha-diol,NADPH:oxygen oxidoreductase | 3alpha,7alpha-Dihydroxy-5beta-cholestane + Oxygen + 2 H+ + 2 Reduced adrenal ferredoxin -> 3alpha,7alpha,26-Trihydroxy-5beta-cholestane + H2O + 2 Oxidized adrenal ferredoxin | cytosol | - | K00488 | -
R08758 | 3alpha,7alpha,26-Trihydroxy-5beta-cholestane -> 3alpha,7alpha-Dihydroxy-5beta-cholestan-26-al | cytosol | - | K00488 | -
3alpha,7alpha-dihydroxy-5beta-cholestanate,NADPH:oxygenoxidoreductase (26-hydroxylating) | 3alpha,7alpha-Dihydroxy-5beta-cholestan-26-al + Oxygen + 2 H+ + 2 Reduced adrenal ferredoxin -> 3alpha,7alpha-Dihydroxy-5beta-cholestanate + H2O + 2 Oxidized adrenal ferredoxin | cytosol | - | K00488 | -
3alpha,7alpha-dihydroxy-5beta-cholestanate:CoA ligase (AMP-forming) | 3alpha,7alpha-Dihydroxy-5beta-cholestanate + ATP + CoA -> (25R)-3alpha,7alpha-Dihydroxy-5beta-cholestanoyl-CoA + AMP + Diphosphate | cytosol | - | K08748 | -
3alpha,7alpha-dihydroxy-5beta-cholestanoyl-CoA 25-epimerase | (25R)-3alpha,7alpha-Dihydroxy-5beta-cholestanoyl-CoA -> (25S)-3alpha,7alpha-Dihydroxy-5beta-cholestanoyl-CoA | cytosol | - | K01796 | -
(25S)-3alpha,7alpha-dihydroxy-5beta-cholestanoyl-CoA:acceptor 24,25-oxidoreductase | (25S)-3alpha,7alpha-Dihydroxy-5beta-cholestanoyl-CoA + Acceptor -> (24E)-3alpha,7alpha-Dihydroxy-5beta-cholest-24-enoyl-CoA + Reduced acceptor | cytosol | - | K10214 | -
(24R,25R)-3alpha,7alpha,24-trihydroxy-5beta-cholestanoyl-CoA hydro-lyase [(24E)-3alpha,7alpha-dihydroxy-5beta-cholest-24-enoyl-CoA-forming] | (24E)-3alpha,7alpha-Dihydroxy-5beta-cholest-24-enoyl-CoA + H2O -> (24R,25R)-3alpha,7alpha,24-Trihydroxy-5beta-cholestanoyl-CoA | cytosol | - | K12405 | -
(24R,25R)-3alpha,7alpha,24-trihydroxy-5beta-cholestanoyl-CoA:NAD+ oxidoreductase | (24R,25R)-3alpha,7alpha,24-Trihydroxy-5beta-cholestanoyl-CoA + NAD+ -> 3alpha,7alpha-Dihydroxy-5beta-24-oxocholestanoyl-CoA + NADH + H+ | cytosol | - | K12405 | -
3alpha,7alpha-dihydroxy-5beta-cholestane:NAD+ oxidoreductase (B-specific) | 3alpha,7alpha-Dihydroxy-5beta-cholestane + NAD+ -> 7alpha-Hydroxy-5beta-cholestan-3-one + NADH + H+ | cytosol | - | K00037 | -
3alpha,7alpha,12alpha-trihydroxy-5beta-cholestane:NADP+ oxidoreductase (B-specific) | 3alpha,7alpha,12alpha-Trihydroxy-5beta-cholestane + NADP+ -> 7alpha,12alpha-Dihydroxy-5beta-cholestan-3-one + NADPH + H+ | cytosol | - | K00037 | -
(24R,25R)-3alpha,7alpha,12alpha,24-tetrahydroxy-5beta-cholestanoyl-CoA hydro-lyase [(24E)-3alpha,7alpha,12alpha-trihydroxy-5beta-cholest-24-enoyl-CoA-forming] | (24R,25R)-3alpha,7alpha,12alpha,24-Tetrahydroxy-5beta-cholestanoyl-CoA -> (24E)-3alpha,7alpha,12alpha-Trihydroxy-5beta-cholest-24-enoyl-CoA + H2O | cytosol | - | K12405 | -
choloyl-CoA hydrolase | Choloyl-CoA + H2O -> Cholic acid + CoA | cytosol | - | K00659 or K11992 | -
5beta-Cholestane-3alpha,7alpha,12alpha-triol,NADPH:oxygen | 3alpha,7alpha,12alpha-Trihydroxy-5beta-cholestane + Oxygen + 2 H+ + 2 Reduced adrenal ferredoxin -> 3alpha,7alpha,12alpha,26-Tetrahydroxy-5beta-cholestane + H2O + 2 Oxidized adrenal ferredoxin | cytosol | - | K00488 | -
R08759 | 3alpha,7alpha,12alpha,26-Tetrahydroxy-5beta-cholestane -> 3alpha,7alpha,12alpha-Trihydroxy-5beta-cholestan-26-al | cytosol | - | K00488 | -
3alpha,7alpha,12alpha-trihydroxy-5beta-cholestanoate,NADPH:oxygenoxidoreductase (26-hydroxylating) | 3alpha,7alpha,12alpha-Trihydroxy-5beta-cholestan-26-al + Oxygen + 2 H+ + 2 Reduced adrenal ferredoxin -> 3alpha,7alpha,12alpha-Trihydroxy-5beta-cholestanoate + H2O + 2 Oxidized adrenal ferredoxin | cytosol | - | K00488 | -
3alpha,7alpha,12alpha-trihydroxy-5beta-cholestanoate:CoA ligase (AMP-forming) | 3alpha,7alpha,12alpha-Trihydroxy-5beta-cholestanoate + ATP + CoA -> (25R)-3alpha,7alpha,12alpha-Trihydroxy-5beta-cholestan-26-oyl-CoA + AMP + Diphosphate | cytosol | - | K08748 | -
3alpha,7alpha,12alpha-trihydroxy-5beta-cholestan-26-oyl-CoA 25-epimerase | (25R)-3alpha,7alpha,12alpha-Trihydroxy-5beta-cholestan-26-oyl-CoA -> (25S)-3alpha,7alpha,12alpha-Trihydroxy-5beta-cholestan-26-oyl-CoA | cytosol | - | K01796 | -
(25S)-3alpha,7alpha,12alpha-trihydroxy-5beta-cholestan-26-oyl-CoA:acceptor 24,25-oxidoreductase | (25S)-3alpha,7alpha,12alpha-Trihydroxy-5beta-cholestan-26-oyl-CoA + Acceptor -> (24E)-3alpha,7alpha,12alpha-Trihydroxy-5beta-cholest-24-enoyl-CoA + Reduced acceptor | cytosol | - | K10214 | -

Subsystem: Bile acid biosynthesis, cholesterol => cholate/chenodeoxycholate